SRR9206512.asm1 (Gibbons-Lab/2021_microbiome_course_data): Transport, ABC system
Organism: an organism or community that the file does not name
7 reactions and 6 genes.
The model file names no subsystems; reactions are grouped by the subsystem or pathway that their identifiers have in BiGG, VMH, KEGG or MetaCyc, so a group may be only a fragment of its pathway.

1. GABA transport via ABC system  periplasm
   4-Aminobutanoate [periplasm] + ATP [cytosol] + H2O [cytosol] => 4-Aminobutanoate [cytosol] + ADP [cytosol] + H+ [cytosol] + Phosphate [cytosol]
   Genes: k141_43_122

2. L Alaninylglutamate  LalaLglu  transport via ABC system  periplasm
   L-alanine-L-glutamate [periplasm] + ATP [cytosol] + H2O [cytosol] => L-alanine-L-glutamate [cytosol] + ADP [cytosol] + H+ [cytosol] + Phosphate [cytosol]
   Genes: k141_19_13

3. Carnosine transport via ABC system  periplasm
   ATP [cytosol] + L-Carnosine [periplasm] + H2O [cytosol] => ADP [cytosol] + L-Carnosine [cytosol] + H+ [cytosol] + Phosphate [cytosol]
   Genes: k141_19_13

4. Phenylacetaldehyde transport via ABC system  periplasm
   ATP [cytosol] + H2O [cytosol] + Phenylacetaldehyde [periplasm] => ADP [cytosol] + H+ [cytosol] + Phenylacetaldehyde [cytosol] + Phosphate [cytosol]
   Genes: k141_73_32

5. Phenyl ethylamine transport via ABC system  periplasm
   ATP [cytosol] + H2O [cytosol] + Phenethylamine [periplasm] => ADP [cytosol] + H+ [cytosol] + Phenethylamine [cytosol] + Phosphate [cytosol]
   Genes: k141_73_32

6. Siroheme transport via ABC system  periplasm to cytosol
   ATP [cytosol] + H2O [cytosol] + Siroheme [periplasm] => ADP [cytosol] + H+ [cytosol] + Phosphate [cytosol] + Siroheme [cytosol]
   Genes: k141_194_4 and k141_56_39

7. Urea transport via ABC system (periplasm)
   ATP [cytosol] + H2O [cytosol] + Urea [periplasm] => ADP [cytosol] + H+ [cytosol] + Phosphate [cytosol] + Urea [cytosol]
   Genes: k141_113_115

Genes: k141_43_122, k141_19_13, k141_73_32, k141_194_4, k141_56_39, k141_113_115